Reactions with no subsystem in Saccharomyces cerevisiae S288C (part 12 of 18)
Subsystem of ecYeast9-basic (HanhanXioyoge/ECOMAP), a genome-scale metabolic model of Saccharomyces cerevisiae S288C. It holds 3087 reactions and 883 genes.

reaction | equation | compartment | EC | gene rule | PMID
r_2418: diacylglycerol acyltransferase (1-16:1, 2-16:1, 3-18:0), lipid particle | stearoyl-CoA + diglyceride (1-16:1, 2-16:1) => CoA + triglyceride (1-16:1, 2-16:1, 3-18:0) | lipid particle | 2.3.1.20, 2.3.1.22 | DGA1 | -
r_3270: TAG lipase (1-16:1, 2-16:1, 3-18:0), lipid particle | triglyceride (1-16:1, 2-16:1, 3-18:0) + H2O => H+ + stearate + diglyceride (1-16:1, 2-16:1) | lipid particle | 3.1.1.-, 3.1.1.3 | LDH1 or TGL4 or TGL3 or TGL5 | -
r_3297: DAG lipase (1-16:1, 2-16:1), lipid particle | diglyceride (1-16:1, 2-16:1) + H2O => H+ + palmitoleate + 1-monoglyceride (16:1) | lipid particle | 3.1.1.3 | ATG15 or TGL3 | -
r_3309: MAG lipase (1-16:1), lipid particle | H2O + 1-monoglyceride (16:1) => H+ + palmitoleate + glycerol | lipid particle | 3.1.1.23 | YJU3 | -
r_2427: diacylglycerol acyltransferase (1-16:1, 2-18:1, 3-18:1), lipid particle | oleoyl-CoA + diglyceride (1-16:1, 2-18:1) => CoA + triglyceride (1-16:1, 2-18:1, 3-18:1) | lipid particle | 2.3.1.20, 2.3.1.22 | DGA1 | -
r_3287: TAG lipase (1-16:1, 2-18:1, 3-18:1), lipid particle | triglyceride (1-16:1, 2-18:1, 3-18:1) + H2O => H+ + oleate + diglyceride (1-16:1, 2-18:1) | lipid particle | 3.1.1.-, 3.1.1.3 | LDH1 or TGL4 or TGL3 or TGL5 | -
r_2403: diacylglycerol acyltransferase (1-16:1, 2-18:1, 3-16:0), lipid particle | palmitoyl-CoA + diglyceride (1-16:1, 2-18:1) => CoA + triglyceride (1-16:1, 2-18:1, 3-16:0) | lipid particle | 2.3.1.20, 2.3.1.22 | DGA1 | -
r_3284: TAG lipase (1-16:1, 2-18:1, 3-16:0), lipid particle | triglyceride (1-16:1, 2-18:1, 3-16:0) + H2O => H+ + palmitate + diglyceride (1-16:1, 2-18:1) | lipid particle | 3.1.1.-, 3.1.1.3 | LDH1 or TGL4 or TGL3 or TGL5 | -
r_2411: diacylglycerol acyltransferase (1-16:1, 2-18:1, 3-16:1), lipid particle | palmitoleoyl-CoA(4-) + diglyceride (1-16:1, 2-18:1) => CoA + triglyceride (1-16:1, 2-18:1, 3-16:1) | lipid particle | 2.3.1.20, 2.3.1.22 | DGA1 | -
r_3285: TAG lipase (1-16:1, 2-18:1, 3-16:1), lipid particle | triglyceride (1-16:1, 2-18:1, 3-16:1) + H2O => H+ + palmitoleate + diglyceride (1-16:1, 2-18:1) | lipid particle | 3.1.1.-, 3.1.1.3 | LDH1 or TGL4 or TGL3 or TGL5 | -
r_2419: diacylglycerol acyltransferase (1-16:1, 2-18:1, 3-18:0), lipid particle | stearoyl-CoA + diglyceride (1-16:1, 2-18:1) => CoA + triglyceride (1-16:1, 2-18:1, 3-18:0) | lipid particle | 2.3.1.20, 2.3.1.22 | DGA1 | -
r_3286: TAG lipase (1-16:1, 2-18:1, 3-18:0), lipid particle | triglyceride (1-16:1, 2-18:1, 3-18:0) + H2O => H+ + stearate + diglyceride (1-16:1, 2-18:1) | lipid particle | 3.1.1.-, 3.1.1.3 | LDH1 or TGL4 or TGL3 or TGL5 | -
r_3301: DAG lipase (1-16:1, 2-18:1), lipid particle | diglyceride (1-16:1, 2-18:1) + H2O => H+ + oleate + 1-monoglyceride (16:1) | lipid particle | 3.1.1.3 | TGL3 | -
r_2428: diacylglycerol acyltransferase (1-18:0, 2-16:1, 3-18:1), lipid particle | oleoyl-CoA + diglyceride (1-18:0, 2-16:1) => CoA + triglyceride (1-18:0, 2-16:1, 3-18:1) | lipid particle | 2.3.1.20, 2.3.1.22 | DGA1 | -
r_3275: TAG lipase (1-18:0, 2-16:1, 3-18:1), lipid particle | triglyceride (1-18:0, 2-16:1, 3-18:1) + H2O => H+ + oleate + diglyceride (1-18:0, 2-16:1) | lipid particle | 3.1.1.-, 3.1.1.3 | LDH1 or TGL4 or TGL3 or TGL5 | -
r_2404: diacylglycerol acyltransferase (1-18:0, 2-16:1, 3-16:0), lipid particle | palmitoyl-CoA + diglyceride (1-18:0, 2-16:1) => CoA + triglyceride (1-18:0, 2-16:1, 3-16:0) | lipid particle | 2.3.1.20, 2.3.1.22 | DGA1 | -
r_3272: TAG lipase (1-18:0, 2-16:1, 3-16:0), lipid particle | triglyceride (1-18:0, 2-16:1, 3-16:0) + H2O => H+ + palmitate + diglyceride (1-18:0, 2-16:1) | lipid particle | 3.1.1.-, 3.1.1.3 | LDH1 or TGL4 or TGL3 or TGL5 | -
r_2412: diacylglycerol acyltransferase (1-18:0, 2-16:1, 3-16:1), lipid particle | palmitoleoyl-CoA(4-) + diglyceride (1-18:0, 2-16:1) => CoA + triglyceride (1-18:0, 2-16:1, 3-16:1) | lipid particle | 2.3.1.20, 2.3.1.22 | DGA1 | -
r_3273: TAG lipase (1-18:0, 2-16:1, 3-16:1), lipid particle | triglyceride (1-18:0, 2-16:1, 3-16:1) + H2O => H+ + palmitoleate + diglyceride (1-18:0, 2-16:1) | lipid particle | 3.1.1.-, 3.1.1.3 | LDH1 or TGL4 or TGL3 or TGL5 | -
r_2420: diacylglycerol acyltransferase (1-18:0, 2-16:1, 3-18:0), lipid particle | stearoyl-CoA + diglyceride (1-18:0, 2-16:1) => CoA + triglyceride (1-18:0, 2-16:1, 3-18:0) | lipid particle | 2.3.1.20, 2.3.1.22 | DGA1 | -
r_3274: TAG lipase (1-18:0, 2-16:1, 3-18:0), lipid particle | triglyceride (1-18:0, 2-16:1, 3-18:0) + H2O => H+ + stearate + diglyceride (1-18:0, 2-16:1) | lipid particle | 3.1.1.-, 3.1.1.3 | LDH1 or TGL4 or TGL3 or TGL5 | -
r_3298: DAG lipase (1-18:0, 2-16:1), lipid particle | diglyceride (1-18:0, 2-16:1) + H2O => H+ + palmitoleate + 1-monoglyceride (18:0) | lipid particle | 3.1.1.3 | TGL3 | -
r_3310: MAG lipase (1-18:0), lipid particle | H2O + 1-monoglyceride (18:0) => H+ + stearate + glycerol | lipid particle | 3.1.1.23 | YJU3 | -
r_2429: diacylglycerol acyltransferase (1-18:0, 2-18:1, 3-18:1), lipid particle | oleoyl-CoA + diglyceride (1-18:0, 2-18:1) => CoA + triglyceride (1-18:0, 2-18:1, 3-18:1) | lipid particle | 2.3.1.20, 2.3.1.22 | DGA1 | -
r_3291: TAG lipase (1-18:0, 2-18:1, 3-18:1), lipid particle | triglyceride (1-18:0, 2-18:1, 3-18:1) + H2O => H+ + oleate + diglyceride (1-18:0, 2-18:1) | lipid particle | 3.1.1.-, 3.1.1.3 | LDH1 or TGL4 or TGL3 or TGL5 | -
r_2405: diacylglycerol acyltransferase (1-18:0, 2-18:1, 3-16:0), lipid particle | palmitoyl-CoA + diglyceride (1-18:0, 2-18:1) => CoA + triglyceride (1-18:0, 2-18:1, 3-16:0) | lipid particle | 2.3.1.20, 2.3.1.22 | DGA1 | -
r_3288: TAG lipase (1-18:0, 2-18:1, 3-16:0), lipid particle | triglyceride (1-18:0, 2-18:1, 3-16:0) + H2O => H+ + palmitate + diglyceride (1-18:0, 2-18:1) | lipid particle | 3.1.1.-, 3.1.1.3 | LDH1 or TGL4 or TGL3 or TGL5 | -
r_2413: diacylglycerol acyltransferase (1-18:0, 2-18:1, 3-16:1), lipid particle | palmitoleoyl-CoA(4-) + diglyceride (1-18:0, 2-18:1) => CoA + triglyceride (1-18:0, 2-18:1, 3-16:1) | lipid particle | 2.3.1.20, 2.3.1.22 | DGA1 | -
r_3289: TAG lipase (1-18:0, 2-18:1, 3-16:1), lipid particle | triglyceride (1-18:0, 2-18:1, 3-16:1) + H2O => H+ + palmitoleate + diglyceride (1-18:0, 2-18:1) | lipid particle | 3.1.1.-, 3.1.1.3 | LDH1 or TGL4 or TGL3 or TGL5 | -
r_2421: diacylglycerol acyltransferase (1-18:0, 2-18:1, 3-18:0), lipid particle | stearoyl-CoA + diglyceride (1-18:0, 2-18:1) => CoA + triglyceride (1-18:0, 2-18:1, 3-18:0) | lipid particle | 2.3.1.20, 2.3.1.22 | DGA1 | -
r_3290: TAG lipase (1-18:0, 2-18:1, 3-18:0), lipid particle | triglyceride (1-18:0, 2-18:1, 3-18:0) + H2O => H+ + stearate + diglyceride (1-18:0, 2-18:1) | lipid particle | 3.1.1.-, 3.1.1.3 | LDH1 or TGL4 or TGL3 or TGL5 | -
r_3302: DAG lipase (1-18:0, 2-18:1), lipid particle | diglyceride (1-18:0, 2-18:1) + H2O => H+ + oleate + 1-monoglyceride (18:0) | lipid particle | 3.1.1.3 | TGL3 | -
r_2430: diacylglycerol acyltransferase (1-18:1, 2-16:1, 3-18:1), lipid particle | oleoyl-CoA + diglyceride (1-18:1, 2-16:1) => CoA + triglyceride (1-18:1, 2-16:1, 3-18:1) | lipid particle | 2.3.1.20, 2.3.1.22 | DGA1 | -
r_3279: TAG lipase (1-18:1, 2-16:1, 3-18:1), lipid particle | triglyceride (1-18:1, 2-16:1, 3-18:1) + H2O => H+ + oleate + diglyceride (1-18:1, 2-16:1) | lipid particle | 3.1.1.-, 3.1.1.3 | LDH1 or TGL4 or TGL3 or TGL5 | -
r_2406: diacylglycerol acyltransferase (1-18:1, 2-16:1, 3-16:0), lipid particle | palmitoyl-CoA + diglyceride (1-18:1, 2-16:1) => CoA + triglyceride (1-18:1, 2-16:1, 3-16:0) | lipid particle | 2.3.1.20, 2.3.1.22 | DGA1 | -
r_3276: TAG lipase (1-18:1, 2-16:1, 3-16:0), lipid particle | triglyceride (1-18:1, 2-16:1, 3-16:0) + H2O => H+ + palmitate + diglyceride (1-18:1, 2-16:1) | lipid particle | 3.1.1.-, 3.1.1.3 | LDH1 or TGL4 or TGL3 or TGL5 | -
r_2414: diacylglycerol acyltransferase (1-18:1, 2-16:1, 3-16:1), lipid particle | palmitoleoyl-CoA(4-) + diglyceride (1-18:1, 2-16:1) => CoA + triglyceride (1-18:1, 2-16:1, 3-16:1) | lipid particle | 2.3.1.20, 2.3.1.22 | DGA1 | -
r_3277: TAG lipase (1-18:1, 2-16:1, 3-16:1), lipid particle | triglyceride (1-18:1, 2-16:1, 3-16:1) + H2O => H+ + palmitoleate + diglyceride (1-18:1, 2-16:1) | lipid particle | 3.1.1.-, 3.1.1.3 | LDH1 or TGL4 or TGL3 or TGL5 | -
r_2422: diacylglycerol acyltransferase (1-18:1, 2-16:1, 3-18:0), lipid particle | stearoyl-CoA + diglyceride (1-18:1, 2-16:1) => CoA + triglyceride (1-18:1, 2-16:1, 3-18:0) | lipid particle | 2.3.1.20, 2.3.1.22 | DGA1 | -
r_3278: TAG lipase (1-18:1, 2-16:1, 3-18:0), lipid particle | triglyceride (1-18:1, 2-16:1, 3-18:0) + H2O => H+ + stearate + diglyceride (1-18:1, 2-16:1) | lipid particle | 3.1.1.-, 3.1.1.3 | LDH1 or TGL4 or TGL3 or TGL5 | -
r_3299: DAG lipase (1-18:1, 2-16:1), lipid particle | diglyceride (1-18:1, 2-16:1) + H2O => H+ + palmitoleate + 1-monoglyceride (18:1) | lipid particle | 3.1.1.3 | TGL3 | -
r_3311: MAG lipase (1-18:1), lipid particle | H2O + 1-monoglyceride (18:1) => H+ + oleate + glycerol | lipid particle | 3.1.1.23 | YJU3 | -
r_2431: diacylglycerol acyltransferase (1-18:1, 2-18:1, 3-18:1), lipid particle | oleoyl-CoA + diglyceride (1-18:1, 2-18:1) => CoA + triglyceride (1-18:1, 2-18:1, 3-18:1) | lipid particle | 2.3.1.20, 2.3.1.22 | DGA1 | -
r_3295: TAG lipase (1-18:1, 2-18:1, 3-18:1), lipid particle | triglyceride (1-18:1, 2-18:1, 3-18:1) + H2O => H+ + oleate + diglyceride (1-18:1, 2-18:1) | lipid particle | 3.1.1.-, 3.1.1.3 | LDH1 or TGL4 or TGL3 or TGL5 | -
r_2407: diacylglycerol acyltransferase (1-18:1, 2-18:1, 3-16:0), lipid particle | palmitoyl-CoA + diglyceride (1-18:1, 2-18:1) => CoA + triglyceride (1-18:1, 2-18:1, 3-16:0) | lipid particle | 2.3.1.20, 2.3.1.22 | DGA1 | -
r_3292: TAG lipase (1-18:1, 2-18:1, 3-16:0), lipid particle | triglyceride (1-18:1, 2-18:1, 3-16:0) + H2O => H+ + palmitate + diglyceride (1-18:1, 2-18:1) | lipid particle | 3.1.1.-, 3.1.1.3 | LDH1 or TGL4 or TGL3 or TGL5 | -
r_2415: diacylglycerol acyltransferase (1-18:1, 2-18:1, 3-16:1), lipid particle | palmitoleoyl-CoA(4-) + diglyceride (1-18:1, 2-18:1) => CoA + triglyceride (1-18:1, 2-18:1, 3-16:1) | lipid particle | 2.3.1.20, 2.3.1.22 | DGA1 | -
r_3293: TAG lipase (1-18:1, 2-18:1, 3-16:1), lipid particle | triglyceride (1-18:1, 2-18:1, 3-16:1) + H2O => H+ + palmitoleate + diglyceride (1-18:1, 2-18:1) | lipid particle | 3.1.1.-, 3.1.1.3 | LDH1 or TGL4 or TGL3 or TGL5 | -
r_2423: diacylglycerol acyltransferase (1-18:1, 2-18:1, 3-18:0), lipid particle | stearoyl-CoA + diglyceride (1-18:1, 2-18:1) => CoA + triglyceride (1-18:1, 2-18:1, 3-18:0) | lipid particle | 2.3.1.20, 2.3.1.22 | DGA1 | -
r_3294: TAG lipase (1-18:1, 2-18:1, 3-18:0), lipid particle | triglyceride (1-18:1, 2-18:1, 3-18:0) + H2O => H+ + stearate + diglyceride (1-18:1, 2-18:1) | lipid particle | 3.1.1.-, 3.1.1.3 | LDH1 or TGL4 or TGL3 or TGL5 | -
r_3303: DAG lipase (1-18:1, 2-18:1), lipid particle | diglyceride (1-18:1, 2-18:1) + H2O => H+ + oleate + 1-monoglyceride (18:1) | lipid particle | 3.1.1.3 | TGL3 | -
r_3312: lysoPE (1-16:0) oleoyl-CoA acyltransferase, lipid particle | oleoyl-CoA + 1-acylglycerophosphoethanolamine (16:0) => CoA + phosphatidylethanolamine (1-16:0, 2-18:1) | lipid particle | 3.1.1.3 | TGL3 | -
r_3328: PE phospholipase A2 (1-16:0, 2-18:1), lipid particle | H2O + phosphatidylethanolamine (1-16:0, 2-18:1) => H+ + oleate + 1-acylglycerophosphoethanolamine (16:0) | lipid particle | 3.1.1.3 | TGL4 | -
r_3313: lysoPE (1-16:1) oleoyl-CoA acyltransferase, lipid particle | oleoyl-CoA + 1-acylglycerophosphoethanolamine (16:1) => CoA + phosphatidylethanolamine (1-16:1, 2-18:1) | lipid particle | 3.1.1.3 | TGL3 | -
r_3329: PE phospholipase A2 (1-16:1, 2-18:1), lipid particle | H2O + phosphatidylethanolamine (1-16:1, 2-18:1) => H+ + oleate + 1-acylglycerophosphoethanolamine (16:1) | lipid particle | 3.1.1.3 | TGL4 | -
r_3314: lysoPE (1-18:0) oleoyl-CoA acyltransferase, lipid particle | oleoyl-CoA + 1-acylglycerophosphoethanolamine (18:0) => CoA + phosphatidylethanolamine (1-18:0, 2-18:1) | lipid particle | 3.1.1.3 | TGL3 | -
r_3330: PE phospholipase A2 (1-18:0, 2-18:1), lipid particle | H2O + phosphatidylethanolamine (1-18:0, 2-18:1) => H+ + oleate + 1-acylglycerophosphoethanolamine (18:0) | lipid particle | 3.1.1.3 | TGL4 | -
r_3315: lysoPE (1-18:1) oleoyl-CoA acyltransferase, lipid particle | oleoyl-CoA + 1-acylglycerophosphoethanolamine (18:1) => CoA + phosphatidylethanolamine (1-18:1, 2-18:1) | lipid particle | 3.1.1.3 | TGL3 | -
r_3331: PE phospholipase A2 (1-18:1, 2-18:1), lipid particle | H2O + phosphatidylethanolamine (1-18:1, 2-18:1) => H+ + oleate + 1-acylglycerophosphoethanolamine (18:1) | lipid particle | 3.1.1.3 | TGL4 | -
r_3296: DAG lipase (1-16:0, 2-16:1), lipid particle | diglyceride (1-16:0, 2-16:1) + H2O => H+ + palmitoleate + 1-monoglyceride (16:0) | lipid particle | 3.1.1.3 | TGL3 | -
r_3253: ergosteryl ester hydrolase (18:1), lipid particle | H2O + ergosteryl oleate => ergosterol + H+ + oleate | lipid particle | 3.1.1.13 | TGL1 or YEH1 | -
r_3254: episteryl ester hydrolase (16:1), lipid particle | H2O + episteryl palmitoleate => H+ + palmitoleate + episterol | lipid particle | 3.1.1.13 | YEH1 | -
r_3255: episteryl ester hydrolase (18:1), lipid particle | H2O + episteryl oleate => H+ + oleate + episterol | lipid particle | 3.1.1.13 | YEH1 | -
r_3256: fecosteryl ester hydrolase (16:1), lipid particle | H2O + fecosteryl palmitoleate => fecosterol + H+ + palmitoleate | lipid particle | 3.1.1.13 | YEH1 | -
r_3257: fecosteryl ester hydrolase (18:1), lipid particle | H2O + fecosteryl oleate => fecosterol + H+ + oleate | lipid particle | 3.1.1.13 | YEH1 | -
r_3258: lanosteryl ester hydrolase (16:1), lipid particle | H2O + lanosteryl palmitoleate => H+ + palmitoleate + lanosterol | lipid particle | 3.1.1.13 | YEH1 | -
r_3259: lanosteryl ester hydrolase (18:1), lipid particle | H2O + lanosteryl oleate => H+ + oleate + lanosterol | lipid particle | 3.1.1.13 | YEH1 | -
r_3260: zymosteryl ester hydrolase (16:1), lipid particle | H2O + zymosteryl palmitoleate => H+ + zymosterol + palmitoleate | lipid particle | 3.1.1.13 | YEH1 | -
r_3261: zymosteryl ester hydrolase (18:1), lipid particle | H2O + zymosteryl oleate => H+ + zymosterol + oleate | lipid particle | 3.1.1.13 | YEH1 | -
r_3262: zymosteryl ester hydrolase (16:1), cell envelope | H2O + zymosteryl palmitoleate => H+ + zymosterol + palmitoleate | cell envelope | 3.1.1.13 | YEH2 | -
r_3263: zymosteryl ester hydrolase (18:1), cell envelope | H2O + zymosteryl oleate => H+ + zymosterol + oleate | cell envelope | 3.1.1.13 | YEH2 | -
r_3304: DAG lipase (1-16:0, 2-18:1), mitochondrion | H2O + diglyceride (1-16:0, 2-18:1) => H+ + 1-monoglyceride (16:0) + oleate | mitochondrion | 3.1.1.3 | TGL2 | -
r_3305: DAG lipase (1-16:1, 2-18:1), mitochondrion | H2O + diglyceride (1-16:1, 2-18:1) => H+ + oleate + 1-monoglyceride (16:1) | mitochondrion | 3.1.1.3 | TGL2 | -
r_3306: DAG lipase (1-18:0, 2-18:1), mitochondrion | H2O + diglyceride (1-18:0, 2-18:1) => H+ + oleate + 1-monoglyceride (18:0) | mitochondrion | 3.1.1.3 | TGL2 | -
r_3307: DAG lipase (1-18:1, 2-18:1), mitochondrion | H2O + diglyceride (1-18:1, 2-18:1) => H+ + oleate + 1-monoglyceride (18:1) | mitochondrion | 3.1.1.3 | TGL2 | -
r_3316: PC phospholipase A2 (1-16:0, 2-16:1), lipid particle | H2O + phosphatidylcholine (1-16:0, 2-16:1) => H+ + palmitoleate + 1-acylglycerophosphocholine (16:0) | lipid particle | 3.1.1.3 | TGL4 | -
r_3317: PC phospholipase A2 (1-16:1, 2-16:1), lipid particle | H2O + phosphatidylcholine (1-16:1, 2-16:1) => H+ + palmitoleate + 1-acylglycerophosphocholine (16:1) | lipid particle | 3.1.1.3 | TGL4 | -
r_3318: PC phospholipase A2 (1-18:0, 2-16:1), lipid particle | H2O + phosphatidylcholine (1-18:0, 2-16:1) => H+ + palmitoleate + 1-acylglycerophosphocholine (18:0) | lipid particle | 3.1.1.3 | TGL4 | -
r_3319: PC phospholipase A2 (1-18:1, 2-16:1), lipid particle | H2O + phosphatidylcholine (1-18:1, 2-16:1) => H+ + palmitoleate + 1-acylglycerophosphocholine (18:1) | lipid particle | 3.1.1.3 | TGL4 | -
r_3320: PC phospholipase A2 (1-16:0, 2-18:1), lipid particle | H2O + phosphatidylcholine (1-16:0, 2-18:1) => H+ + oleate + 1-acylglycerophosphocholine (16:0) | lipid particle | 3.1.1.3 | TGL4 | -
r_3321: PC phospholipase A2 (1-16:1, 2-18:1), lipid particle | H2O + phosphatidylcholine (1-16:1, 2-18:1) => H+ + oleate + 1-acylglycerophosphocholine (16:1) | lipid particle | 3.1.1.3 | TGL4 | -
r_3322: PC phospholipase A2 (1-18:0, 2-18:1), lipid particle | H2O + phosphatidylcholine (1-18:0, 2-18:1) => H+ + oleate + 1-acylglycerophosphocholine (18:0) | lipid particle | 3.1.1.3 | TGL4 | -
r_3323: PC phospholipase A2 (1-18:1, 2-18:1), lipid particle | H2O + phosphatidylcholine (1-18:1, 2-18:1) => H+ + oleate + 1-acylglycerophosphocholine (18:1) | lipid particle | 3.1.1.3 | TGL4 | -
r_3324: PE phospholipase A2 (1-16:0, 2-16:1), lipid particle | H2O + phosphatidylethanolamine (1-16:0, 2-16:1) => H+ + palmitoleate + 1-acylglycerophosphoethanolamine (16:0) | lipid particle | 3.1.1.3 | TGL4 | -
r_3325: PE phospholipase A2 (1-16:1, 2-16:1), lipid particle | H2O + phosphatidylethanolamine (1-16:1, 2-16:1) => H+ + palmitoleate + 1-acylglycerophosphoethanolamine (16:1) | lipid particle | 3.1.1.3 | TGL4 | -
r_3326: PE phospholipase A2 (1-18:0, 2-16:1), lipid particle | H2O + phosphatidylethanolamine (1-18:0, 2-16:1) => H+ + palmitoleate + 1-acylglycerophosphoethanolamine (18:0) | lipid particle | 3.1.1.3 | TGL4 | -
r_3327: PE phospholipase A2 (1-18:1, 2-16:1), lipid particle | H2O + phosphatidylethanolamine (1-18:1, 2-16:1) => H+ + palmitoleate + 1-acylglycerophosphoethanolamine (18:1) | lipid particle | 3.1.1.3 | TGL4 | -
r_3975: palmitate [cytoplasm] SLIME rxn | palmitate => 0.255421 fatty acid backbone + 0.256429 C16:0 chain | cytoplasm | - | - | -
r_3976: palmitoleate [cytoplasm] SLIME rxn | palmitoleate => 0.253405 fatty acid backbone + 0.254413 C16:1 chain | cytoplasm | - | - | -
r_3977: stearate [cytoplasm] SLIME rxn | stearate => 0.283475 fatty acid backbone + 0.284483 C18:0 chain | cytoplasm | - | - | -
r_4042: raffinose invertase | H2O + raffinose => D-fructose + melibiose | extracellular | - | - | -
r_4046: non-growth associated maintenance reaction | ATP + H2O => ADP + H+ + phosphate | cytoplasm | - | - | -
r_4153: (R)-Acetoin:NAD+ oxidoreductase | H+ + NADH + diacetyl => (R)-acetoin + NAD | cytoplasm | 1.1.1.303 | BDH2 | -
r_4155: Glutamyl-tRNA(Gln) amidotransferase subunit B, mitochondrial (Glu-AdT subunit B) (EC 6.3.5.-) (Cytochrome c oxidase assembly factor PET112) | ATP + H2O + L-glutamyl-tRNA(Gln) + L-glutamine => ADP + H+ + L-glutamate + phosphate + Gln-tRNA(Gln) | mitochondrion | 6.3.5.- | PET112 | -
r_4187: L-proline:tRNA(Pro) ligase (AMP-forming) | ATP + L-proline + tRNA(Pro) => AMP + diphosphate + Pro-tRNA(Pro) | mitochondrion | 6.1.1.15 | AIM10 | -
r_4190: superoxide:superoxide oxidoreductase | 2 H+ + 2 superoxide => hydrogen peroxide + oxygen | mitochondrion | 1.15.1.1 | SOD2 | -
r_4222: ATP:alpha-D-galactose 1-phosphotransferase | ATP + alpha-D-Galactose => ADP + alpha-D-galactose 1-phosphate + H+ | cytoplasm | - | GAL3 | -
r_4223: 3-Hydroxy-2-methylpropanoyl-CoA hydrolase | H2O + 3-hydroxy-2-methylpropanoyl-CoA => CoA + H+ + 3-hydroxy-2-methylpropanoate | mitochondrion | 3.1.2.4 | EHD3 | -
r_4228: Indole-3-acetamide amidohydrolase | H2O + (Indol-3-yl)acetamide => ammonium + indole-3-acetate | cytoplasm | 3.5.1.4 | AMD2 | -
r_4245: 2-O-(6-phospho-alpha-D-mannosyl)-D-glycerate 6-phosphomannohydrolase | H2O + 2-O-(6-phospho-alpha-D-mannosyl)-D-glycerate => D-mannose 6-phosphate + D-Glycerate | vacuole | 3.2.1.24 | AMS1 | -
r_4246: Alpha-mannosidase (EC 3.2.1.24) (Alpha-D-mannoside mannohydrolase) | H2O + alpha-D-mannoside => alpha-D-mannopyranose + non glycosylated sugar acceptor | vacuole | 3.2.1.24 | AMS1 | -
r_4254: nitric oxide, NADH2:oxygen oxidoreductase | NADH + 2 oxygen + 2 nitric oxide => H+ + NAD + 2 nitrate | cytoplasm | 1.14.12.17 | YHB1 | -
r_4255: nitric oxide, NADPH2:oxygen oxidoreductase | NADPH + 2 oxygen + 2 nitric oxide => H+ + NADP(+) + 2 nitrate | cytoplasm | 1.14.12.17 | YHB1 | -
r_4256: Putative lipoate-protein ligase A (EC 6.3.1.20) (Altered inheritance rate of mitochondria protein 22) | ATP + H+ + (R)-Lipoate => diphosphate + Lipoyl-AMP | cytoplasm | 6.3.1.20 | AIM22 | -
r_4258: [lipoyl-carrier protein]-L-lysine:lipoate ligase (AMP-forming) | ATP + (R)-Lipoate + Apoprotein => AMP + diphosphate + Protein N6-(lipoyl)lysine | cytoplasm | 6.3.1.20 | AIM22 | -
r_4265: nucleoside-triphosphate diphosphohydrolase | H2O + ribonucleoside 5'-triphosphate => diphosphate + H+ + ribonucleoside 5'-phosphate | cytoplasm | 3.6.1.9 | HAM1 | -
r_4270: superoxide:superoxide oxidoreductase | 2 H+ + 2 superoxide => hydrogen peroxide + oxygen | cytoplasm | 1.15.1.1 | SOD1 | -
r_4278: diphthine:ammonia ligase (AMP-forming) | ammonium + ATP + Peptide diphthine => AMP + diphosphate + H+ + Peptide diphthamide | cytoplasm | 6.3.1.14 | DPH6 | -
r_4279: 8-oxo-dGTP diphosphohydrolase | H2O + 8-oxo-dGTP => diphosphate + H+ + 8-oxo-dGMP | peroxisome | 3.6.1.55 | PCD1 | -
r_4286: ATP:D-glucosamine 6-phosphotransferase | ATP + D-Glucosamine => ADP + alpha-D-glucosamine 6-phosphate + H+ | cytoplasm | 2.7.1.1 | NGK1 | -
r_4287: ATP:D-fructose 6-phosphotransferase | ATP + beta-D-Fructose => ADP + H+ + beta-D-Fructose 6-phosphate | cytoplasm | 2.7.1.1 | NGK1 | -
r_4296: D-Glucuronolactone:NAD+ oxidoreductase | 2 H2O + NAD + D-Glucuronolactone => 3 H+ + NADH + D-Glucarate | cytoplasm | 1.2.1.3 | HFD1 | -
r_4309: Putative esterase YMR210W (EC 3.1.1.-) | H2O + 1-oleoyl-sn-glycerol => glycerol + H+ + oleate | cytoplasm | 3.1.1.- | MGL2 | -
r_3978: oleate [cytoplasm] SLIME rxn | oleate => 0.281459 fatty acid backbone + 0.282467 C18:1 chain | cytoplasm | - | - | -
r_4325: Iron sulfur cluster assembly protein 2, mitochondrial (Iron sulfur cluster scaffold protein 2) | S-sulfanyl-[L-cysteine desulfurase] + [disordered-form [Fe-S] cluster scaffold protein] => S-sulfanyl-[cysteine desulfurase]-[disordered-form scaffold protein] complex | mitochondrion | - | ISU2 or ISU1 | -
r_4333_REV: Polyphosphate phosphohydrolase (reversible) | H+ + 2 phosphate => H2O + polyphosphate | cytoplasm | 3.6.1.10, 3.6.1.-, 3.6.1.11 | PPX1 or PPN1 | -
r_4333: Polyphosphate phosphohydrolase | H2O + polyphosphate => H+ + 2 phosphate | cytoplasm | 3.6.1.10, 3.6.1.-, 3.6.1.11 | PPX1 or PPN1 | -
r_4342: Glycerol-2-phosphate phosphohydrolase | H2O + glycerol 2-phosphate(2-) => glycerol + phosphate | cytoplasm | 3.1.3.19 | - | -
r_4344: acid phosphatase / phosphotransferase | H2O + O-phospho-L-threonine => L-threonine + phosphate | cytoplasm | 3.1.3.- | - | -
r_4347: Guanosine 3'-phosphate phosphohydrolase | H2O + 3'-GMP => guanosine + phosphate | cytoplasm | 3.1.3.6 | - | -
r_4350: 2-phosphoglycolate phosphohydrolase | H2O + 2-phosphoglycolate => phosphate + glycolate | cytoplasm | 3.1.3.18 | - | -
r_4351: alkaline phosphatase | H2O + cysteamine S-phosphate => phosphate + cysteamine | cytoplasm | 3.1.3.- | - | -
r_4353: Cysteamine:oxygen oxidoreductase | oxygen + cysteamine => H+ + hypotaurine | cytoplasm | 1.13.11.19 | - | -
r_4354: hypotaurine:NAD+ oxidoreductase | H2O + NAD + hypotaurine => H+ + NADH + taurine | cytoplasm | 1.8.1.3 | - | -
r_4359: Uridine 3'-monophosphate phosphohydrolase | H2O + 3'-UMP => phosphate + uridine | cytoplasm | 3.1.3.6 | - | -
r_4362: dipeptidase | H2O + Gly-Met => L-methionine + L-glycine | vacuole | 3.4.13.18 | - | -
r_4156_REV: Methionine aminopeptidase 2 (MAP 2) (MetAP 2) (EC 3.4.11.18) (Peptidase M) (reversible) | L-methionine + L-alanine => H2O + Met-Ala | vacuole | 3.4.11.18 | MAP2 or MAP1 | -
r_4156: Methionine aminopeptidase 2 (MAP 2) (MetAP 2) (EC 3.4.11.18) (Peptidase M) | H2O + Met-Ala => L-methionine + L-alanine | vacuole | 3.4.11.18 | MAP2 or MAP1 | -
r_4203_REV: Vacuolar aminopeptidase 1 (EC 3.4.11.22) (Aminopeptidase yscI) (Leucine aminopeptidase IV) (LAPIV) (Lysosomal aminopeptidase III) (Polypeptidase) (Vacuolar aminopeptidase I) (reversible) | L-alanine + L-glycine => H2O + Ala-Gly | vacuole | 3.4.11.22 | APE1 | -
r_4203: Vacuolar aminopeptidase 1 (EC 3.4.11.22) (Aminopeptidase yscI) (Leucine aminopeptidase IV) (LAPIV) (Lysosomal aminopeptidase III) (Polypeptidase) (Vacuolar aminopeptidase I) | H2O + Ala-Gly => L-alanine + L-glycine | vacuole | 3.4.11.22 | APE1 | -
r_4204_REV: Vacuolar aminopeptidase 1 (EC 3.4.11.22) (Aminopeptidase yscI) (Leucine aminopeptidase IV) (LAPIV) (Lysosomal aminopeptidase III) (Polypeptidase) (Vacuolar aminopeptidase I) (reversible) | L-leucine + L-alanine => H2O + Ala-Leu | vacuole | 3.4.11.22 | APE1 | -
r_4204: Vacuolar aminopeptidase 1 (EC 3.4.11.22) (Aminopeptidase yscI) (Leucine aminopeptidase IV) (LAPIV) (Lysosomal aminopeptidase III) (Polypeptidase) (Vacuolar aminopeptidase I) | H2O + Ala-Leu => L-leucine + L-alanine | vacuole | 3.4.11.22 | APE1 | -
r_4363: R07420 | N-phosphocreatine => phosphate + creatinine | cytoplasm | - | - | -
r_4368: acid phosphatase / phosphotransferase | H2O + O(4)-phospho-L-tyrosine => L-tyrosine + phosphate | cytoplasm | - | - | -
r_4372: cyclic phosphodiesterase | H2O + 2',3'-cyclic => H+ + uridine 2'-phosphate | cytoplasm | 3.1.4.37 | CPD1 | -
r_4357: alkaline phosphatase | H2O + uridine 2'-phosphate => phosphate + uridine | cytoplasm | 3.1.3.- | - | -
r_4374: 3-Sulfino-L-alanine 4-carboxy-lyase | H2O + 3-sulfino-L-alanine => H+ + L-alanine + sulphite | cytoplasm | 3.13.1.- | - | -
r_4376: adenosine 3'-phosphate phosphohydrolase | H2O + 3'-AMP => adenosine + phosphate | cytoplasm | 3.1.3.6 | - | -
r_4378: alpha-glucosidase | H2O + 6-O-alpha-D-glucopyranosyl-D-fructofuranose => D-fructose + D-glucose | cytoplasm | 3.2.1.20 | - | -
r_4384: D-Gluconate:NADP+ 5-oxidoreductase | H+ + NADPH + 5-dehydro-D-gluconate => NADP(+) + D-gluconate | cytoplasm | 1.1.1.-, 1.1.1.69 | - | -
r_4386: dipeptidase | H2O + Ala-Asp => L-aspartate + L-alanine | vacuole | 3.4.13.18 | - | -
r_4388: cyclic phosphodiesterase | H2O + 2',3'-cyclic => H+ + cytidine 2'-phosphate | cytoplasm | 3.1.4.37 | CPD1 | -
r_4370: alkaline phosphatase | H2O + cytidine 2'-phosphate => cytidine + phosphate | cytoplasm | 3.1.3.- | - | -
r_4393: ATP:D-tagatose 6-phosphotransferase | ATP + D-tagatose => ADP + H+ + D-tagatofuranose 6-phosphate | cytoplasm | 2.7.1.101 | - | -
r_4400: Maltodextrin glucosidase (maltotriose) | H2O + alpha-maltotriose => D-glucose + maltose | extracellular | 3.2.1.20 | MAL32 or MAL12 | -
r_4403: Triphosphate phosphohydrolase | H2O + triphosphate => diphosphate + phosphate | cytoplasm | 3.6.1.25 | PPX1 or PPN1 | -
r_4409: L-alanyl-gamma-L-glutamate peptidase | H2O + Ala-Glu => L-glutamate + L-alanine | vacuole | 3.4.13.18 | - | -
r_4411: L-cysteate bisulfite-lyase (deaminating) | H2O + L-cysteate => ammonium + H+ + pyruvate + sulphite | cytoplasm | 4.4.1.25 | - | -
r_4412: cyclic phosphodiesterase | H2O + 2',3'-cyclic => H+ + guanosine 2'-monophosphate | cytoplasm | 3.1.4.37 | CPD1 | -
r_4345: alkaline phosphatase | H2O + guanosine 2'-monophosphate => guanosine + phosphate | cytoplasm | 3.1.3.- | - | -
r_4413: deoxynucleotide 3'-phosphatase | H2O + thymidine 3'-monophosphate => phosphate + thymidine | cytoplasm | 3.1.3.34 | - | -
r_4414: cytosol nonspecific dipeptidase | H2O + Ala-Gln => L-glutamine + L-alanine | vacuole | 3.4.13.18 | - | -
r_4415: Cytosol non-specific dipeptidase | H2O + Ala-His => L-histidine + L-alanine | vacuole | 3.4.13.18 | - | -
r_4416: Cytosol non-specific dipeptidase | H2O + Ala-Thr => L-alanine + L-threonine | vacuole | 3.4.13.18 | - | -
r_4417: Cytosol non-specific dipeptidase | H2O + Gly-Asn => L-asparagine + L-glycine | vacuole | 3.4.13.18 | - | -
r_4418: Cytosol non-specific dipeptidase | H2O + Gly-Gln => L-glutamine + L-glycine | vacuole | 3.4.13.18 | - | -
r_4435: glycerol-1-phosphate phosphohydrolase | H2O + glycerol 1-phosphate => glycerol + phosphate | cytoplasm | - | GPP1 or GPP2 | -
r_4436: nucleotide-specific phosphatase (thymidine 5'-monophosphate) | H2O + thymidine 5'-monophosphate => phosphate + thymidine | cytoplasm | - | - | -
r_4439: cytosol nonspecific dipeptidase | H2O + Gly-Glu => L-glutamate + L-glycine | vacuole | 3.4.13.18 | - | -
r_4491: arabinose reductase (D-arabinose) | D-arabinose + H+ + NADPH => NADP(+) + D-arabinitol | cytoplasm | - | - | -
r_4492: D-arabinitol:NAT 4-oxidoreductase | NAD + D-arabinitol => D-xylulose + H+ + NADH | cytoplasm | 1.1.1.11 | - | -
r_4585: a-galactosidase (stachyose) | H2O + stachyose => D-galactose + raffinose | cytoplasm | 3.2.1.22 | - | -
r_0458: galactokinase | ATP + D-galactose => ADP + alpha-D-galactose 1-phosphate + H+ | cytoplasm | 2.7.1.6 | GAL1 | -
r_4653: aldehyde dehydrogenase (1-propanol, NAD) | H+ + NADH + propanal => NAD + propanol | mitochondrion | 1.1.1.1 | ADH4 or ADH3 | -
r_4662: aldehyde dehydrogenase (methionol, NAD) | H+ + NADH + methional => NAD + methionol | mitochondrion | 1.1.1.1 | ADH4 or ADH3 | -
r_4671: aldehyde dehydrogenase (tyrosol, NAD) | H+ + NADH + (4-hydroxyphenyl)acetaldehyde => NAD + tyrosol | mitochondrion | 1.1.1.1 | ADH4 or ADH3 | -
r_4723_REV: polyphosphate phosphohydrolase, v (reversible) | H+ + 2 phosphate => H2O + polyphosphate | vacuole | 3.6.1.10, 3.6.1.11 | PPX1 or PPN1 | -
r_4723: polyphosphate phosphohydrolase, v | H2O + polyphosphate => H+ + 2 phosphate | vacuole | 3.6.1.10, 3.6.1.11 | PPX1 or PPN1 | -
r_4724_REV: polyphosphate phosphohydrolase, m (reversible) | H+ + 2 phosphate => H2O + polyphosphate | mitochondrion | 3.6.1.10, 3.6.1.11 | PPX1 or PPN1 | -
r_4724: polyphosphate phosphohydrolase, m | H2O + polyphosphate => H+ + 2 phosphate | mitochondrion | 3.6.1.10, 3.6.1.11 | PPX1 or PPN1 | -
r_4725_REV: polyphosphate phosphohydrolase, n (reversible) | H+ + 2 phosphate => H2O + polyphosphate | nucleus | 3.6.1.10, 3.6.1.11 | PPX1 or PPN1 | -
r_4725: polyphosphate phosphohydrolase, n | H2O + polyphosphate => H+ + 2 phosphate | nucleus | 3.6.1.10, 3.6.1.11 | PPX1 or PPN1 | -
r_4759: deamino-NAD diphosphatase | H2O + deamido-NAD(+) => AMP + 2 H+ + nicotinic acid D-ribonucleotide | peroxisome | 3.6.1.22 | NPY1 | -
r_4764: 5-methylcytosine deaminase | H+ + H2O + 5-methylcytosine => ammonium + thymine | cytoplasm | 3.5.4.1 | FCY1 | -
r_4766: guanylate cyclase | GTP => 3',5'-cyclic + diphosphate | cytoplasm | 4.6.1.2 | CYR1 | -
r_0036: 3',5'-cyclic-nucleotide phosphodiesterase | 3',5'-cyclic + H2O => GMP + H+ | cytoplasm | 3.1.4.53 | PDE2 | -
r_4769: bis(5'-adenosyl)-triphosphatase | H2O + P(1),P(3)-bis(5'-adenosyl) triphosphate => ADP + AMP + 2 H+ | cytoplasm | 3.6.1.29 | HNT2 | -
r_4770: nucleoside diphosphate kinase | ATP + CDP => ADP + CTP | mitochondrion | 2.7.4.6 | YNK1 | -
r_4251: CTP:phosphatidate cytidyltransferase | CTP + H+ + phosphatidate => diphosphate + CDP-diacylglycerol | mitochondrion | 2.7.7.41 | TAM41 | -
r_4251_REV: CTP:phosphatidate cytidyltransferase (reversible) | diphosphate + CDP-diacylglycerol => CTP + H+ + phosphatidate | mitochondrion | 2.7.7.41 | TAM41 | -
r_4771: nucleoside diphosphate kinase | ATP + dADP => ADP + dATP | mitochondrion | 2.7.4.6 | YNK1 | -
r_4772: nucleoside diphosphate kinase | ATP + dCDP => ADP + dCTP | mitochondrion | 2.7.4.6 | YNK1 | -
r_4773: nucleoside diphosphate kinase | ATP + dGDP => ADP + dGTP | mitochondrion | 2.7.4.6 | YNK1 | -
r_4774: nucleoside diphosphate kinase | ATP + dTDP => ADP + dTTP | mitochondrion | 2.7.4.6 | YNK1 | -
r_4775: nucleoside diphosphate kinase | ATP + GDP => ADP + GTP | mitochondrion | 2.7.4.6 | YNK1 | -
r_4776: nucleoside diphosphate kinase | ATP + IDP => ADP + ITP | mitochondrion | 2.7.4.6 | YNK1 | -
r_0041: 3-dehydrosphinganine reductase | 3-ketosphinganine + H+ + NADPH => NADP(+) + sphinganine | endoplasmic reticulum | 1.1.1.102 | TSC10 | -
r_0137: acylation of GPI inositol at 2 position, GPI-anchor assembly, step 3 | 6-(alpha-D-glucosaminyl)-1-phosphatidyl-1D-myo-inositol + palmitoyl-CoA => 6-(alpha-D-glucosaminyl)-O-acyl-1-phosphatidyl-1D-myo-inositol + CoA | endoplasmic reticulum | 2.3.-.- | GWT1 | -
r_0137_REV: acylation of GPI inositol at 2 position, GPI-anchor assembly, step 3 (reversible) | 6-(alpha-D-glucosaminyl)-O-acyl-1-phosphatidyl-1D-myo-inositol + CoA => 6-(alpha-D-glucosaminyl)-1-phosphatidyl-1D-myo-inositol + palmitoyl-CoA | endoplasmic reticulum | 2.3.-.- | GWT1 | -
r_0518_REV: GPI-anchor assembly, step 2 (reversible) | 6-(alpha-D-glucosaminyl)-1-phosphatidyl-1D-myo-inositol + acetate + H+ => 6-(N-acetyl-alpha-D-glucosaminyl)-1-phosphatidyl-1D-myo-inositol + H2O | endoplasmic reticulum | 3.5.1.89 | GPI12 | -
r_0518: GPI-anchor assembly, step 2 | 6-(N-acetyl-alpha-D-glucosaminyl)-1-phosphatidyl-1D-myo-inositol + H2O => 6-(alpha-D-glucosaminyl)-1-phosphatidyl-1D-myo-inositol + acetate + H+ | endoplasmic reticulum | 3.5.1.89 | GPI12 | -
r_0993: serine palmitotransferase | H+ + L-serine + palmitoyl-CoA => 3-ketosphinganine + CO2 + CoA | endoplasmic reticulum | 2.3.1.50 | LCB1 and SAC1 and LCB2 and ORM1 and ORM2 and TSC3 | -
r_0519: GPI-anchor assembly, step 5 | 6-(alpha-D-glucosaminyl)-O-acyl-1-phosphatidyl-1D-myo-inositol + dolichyl D-mannosyl phosphate => 6-O-[alpha-D-mannosyl-(1->4)-alpha-D-glucosaminyl]-O-acyl-1-phosphatidyl-1D-myo-inositol + dolichyl phosphate | endoplasmic reticulum | 2.4.1.- | PBN1 and GPI14 | -
r_0519_REV: GPI-anchor assembly, step 5 (reversible) | 6-O-[alpha-D-mannosyl-(1->4)-alpha-D-glucosaminyl]-O-acyl-1-phosphatidyl-1D-myo-inositol + dolichyl phosphate => 6-(alpha-D-glucosaminyl)-O-acyl-1-phosphatidyl-1D-myo-inositol + dolichyl D-mannosyl phosphate | endoplasmic reticulum | 2.4.1.- | PBN1 and GPI14 | -
r_0362: dolichyl-phosphate-mannose--protein mannosyltransferase | dolichyl D-mannosyl phosphate => dolichyl phosphate + mannan | endoplasmic reticulum | 2.4.1.109 | (PMT2 and PMT1) or PMT5 or PMT4 or PMT3 | -
r_0521_REV: GPI-anchor assembly, step 7 (reversible) | 6-O-{alpha-D-mannosyl-(1->6)-2-O-[(2-aminoethyl)phosphoryl]-alpha-D-mannosyl-(1->4)-alpha-D-glucosaminyl}-O-acyl-1-phosphatidyl-1D-myo-inositol + dolichyl phosphate => 6-O-{2-O-[(2-aminoethyl)phosphoryl]-alpha-D-mannosyl-(1->4)-alpha-D-glucosaminyl}-O-acyl-1-phosphatidyl-1D-myo-inositol + dolichyl D-mannosyl phosphate | endoplasmic reticulum | 2.4.1.- | GPI18 | -
r_0520_REV: GPI-anchor assembly, step 6 (reversible) | 6-O-{2-O-[(2-aminoethyl)phosphoryl]-alpha-D-mannosyl-(1->4)-alpha-D-glucosaminyl}-O-acyl-1-phosphatidyl-1D-myo-inositol => 6-O-[alpha-D-mannosyl-(1->4)-alpha-D-glucosaminyl]-O-acyl-1-phosphatidyl-1D-myo-inositol + phosphatidylethanolamine backbone | endoplasmic reticulum | 2.-.-.- | MCD4 | -
r_0520: GPI-anchor assembly, step 6 | 6-O-[alpha-D-mannosyl-(1->4)-alpha-D-glucosaminyl]-O-acyl-1-phosphatidyl-1D-myo-inositol + phosphatidylethanolamine backbone => 6-O-{2-O-[(2-aminoethyl)phosphoryl]-alpha-D-mannosyl-(1->4)-alpha-D-glucosaminyl}-O-acyl-1-phosphatidyl-1D-myo-inositol | endoplasmic reticulum | 2.-.-.- | MCD4 | -
r_0521: GPI-anchor assembly, step 7 | 6-O-{2-O-[(2-aminoethyl)phosphoryl]-alpha-D-mannosyl-(1->4)-alpha-D-glucosaminyl}-O-acyl-1-phosphatidyl-1D-myo-inositol + dolichyl D-mannosyl phosphate => 6-O-{alpha-D-mannosyl-(1->6)-2-O-[(2-aminoethyl)phosphoryl]-alpha-D-mannosyl-(1->4)-alpha-D-glucosaminyl}-O-acyl-1-phosphatidyl-1D-myo-inositol + dolichyl phosphate | endoplasmic reticulum | 2.4.1.- | GPI18 | -
r_0522: GPI-anchor assembly, step 8 | 6-O-{alpha-D-mannosyl-(1->6)-2-O-[(2-aminoethyl)phosphoryl]-alpha-D-mannosyl-(1->4)-alpha-D-glucosaminyl}-O-acyl-1-phosphatidyl-1D-myo-inositol + dolichyl D-mannosyl phosphate => 6-O-{alpha-D-mannosyl-(1->2)-alpha-D-mannosyl-(1->6)-2-O-[(2-aminoethyl)phosphoryl]-alpha-D-mannosyl-(1->4)-alpha-D-glucosaminyl}-O-acyl-1-phosphatidyl-1D-myo-inositol | endoplasmic reticulum | 2.4.1.- | GPI10 | -
r_0522_REV: GPI-anchor assembly, step 8 (reversible) | 6-O-{alpha-D-mannosyl-(1->2)-alpha-D-mannosyl-(1->6)-2-O-[(2-aminoethyl)phosphoryl]-alpha-D-mannosyl-(1->4)-alpha-D-glucosaminyl}-O-acyl-1-phosphatidyl-1D-myo-inositol => 6-O-{alpha-D-mannosyl-(1->6)-2-O-[(2-aminoethyl)phosphoryl]-alpha-D-mannosyl-(1->4)-alpha-D-glucosaminyl}-O-acyl-1-phosphatidyl-1D-myo-inositol + dolichyl D-mannosyl phosphate | endoplasmic reticulum | 2.4.1.- | GPI10 | -
r_4313: Alpha-1,2-mannosyltransferase ALG9 (EC 2.4.1.259) (EC 2.4.1.261) (Asparagine-linked glycosylation protein 9) (Dol-P-Man:Man(6)GlcNAc(2)-PP-Dol alpha-1,2-mannosyltransferase) (Dol-P-Man:Man(8)GlcNAc(2)-PP-Dol alpha-1,2-mannosyltransferase) | dolichyl D-mannosyl phosphate + G10595 => dolichyl phosphate + G10596 | endoplasmic reticulum | 2.4.1.259, 2.4.1.261 | ALG9 | -